Murein Recycling in an organism or community that the file does not name
Subsystem of LC1_DRAFT (liandut/iAL1080_ModelQCer), a genome-scale metabolic model of an organism or community that the file does not name. It holds 33 reactions and 30 genes.
The model file names no subsystems; reactions are grouped by the subsystem or pathway that their identifiers have in BiGG, VMH, KEGG or MetaCyc, so a group may be only a fragment of its pathway.

reaction | equation | compartment | EC | gene rule | PMID
D-alanine-D-alanine dipeptidase | D-Alanyl-D-alanine + H2O → 2 D-Alanine | cytosol | 3.4.13.22 | EHJ94684_1 | -
L-alanyl-gamma-L-glutamate peptidase | L-alanine-L-glutamate + H2O → L-Alanine + L-Glutamate | cytosol | 3.4.13.18 | EHJ91286_1 or EHJ92994_1 or EHJ93738_1 | -
Murein D,D-endopeptidase (murein3px4p) (periplasm) | H2O + Two disacharide linked murein units, tripeptide crosslinked tetrapeptide (A2pm->D-ala) (middle of chain) → Two linked disacharide tetrapeptide and tripeptide murein units (uncrosslinked, middle of chain) | periplasm | - | EHJ92973_1 or EHJ93156_1 or EHJ93339_1 or EHJ94033_1 | -
Murein lytic transglycosylase (murein4p3p) (periplasm) | Two linked disacharide tetrapeptide and tripeptide murein units (uncrosslinked, middle of chain) → N-Acetyl-D-glucosamine(anhydrous)N-Acetylmuramyl-tripeptide + N-Acetyl-D-glucosamine(anhydrous)N-Acetylmuramyl-tetrapeptide | periplasm | - | EHJ91291_1 or EHJ91393_1 or EHJ91526_1 or EHJ91816_1 or EHJ92019_1 or EHJ92936_1 | -
N-Acetyl-D-glucosamine(anhydrous)N-Acetylmuramyl-tripeptide amidase (periplasm) | N-Acetyl-D-glucosamine(anhydrous)N-Acetylmuramyl-tripeptide + H2O → L-alanine-D-glutamate-meso-2,6-diaminoheptanedioate + N-Acetyl-D-glucosamine(anhydrous)N-Acetylmuramic acid | periplasm | - | EHJ91274_1 | -
Tripeptide (LalaDgluMdap) transport via ABC system (periplasm) | L-alanine-D-glutamate-meso-2,6-diaminoheptanedioate [periplasm] + ATP [cytosol] + H2O [cytosol] → L-alanine-D-glutamate-meso-2,6-diaminoheptanedioate [cytosol] + ADP [cytosol] + H+ [cytosol] + Phosphate [cytosol] | several | - | EHJ91817_1 or EHJ91818_1 or EHJ91819_1 or EHJ91820_1 or (EHJ92037_1 and EHJ93725_1) or (EHJ91818_1 and EHJ91819_1 and EHJ91820_1) | -
UDP-N-acetylmuramate:L-alanyl-gamma-D-glutamyl-meso-diaminopimelate ligase | L-alanine-D-glutamate-meso-2,6-diaminoheptanedioate + ATP + UDP-N-acetylmuramate → ADP + H+ + Phosphate + UDP-N-acetylmuramoyl-L-alanyl-D-gamma-glutamyl-meso-2,6-diaminopimelate | cytosol | - | EHJ92031_1 | -
GlcNAc-anhMurNAc transport in via proton symport (periplasm) | N-Acetyl-D-glucosamine(anhydrous)N-Acetylmuramic acid [periplasm] + H+ [periplasm] → N-Acetyl-D-glucosamine(anhydrous)N-Acetylmuramic acid [cytosol] + H+ [cytosol] | several | - | EHJ91517_1 | -
N-Acetyl-D-glucosamine(anhydrous)N-Acetylmuramyl beta -1,4-N-acetylglucosaminidase | N-Acetyl-D-glucosamine(anhydrous)N-Acetylmuramic acid + H2O → N-Acetyl-D-glucosamine + 1,6-anhydrous-N-Acetylmuramate | cytosol | - | EHJ91911_1 | -
N-acetylglucosamine kinase | N-Acetyl-D-glucosamine + ATP → N-Acetyl-D-glucosamine 6-phosphate + ADP + H+ | cytosol | 2.7.1.59 | - | -
1,6-anhydrous-N-Acetylmuramate kinase | 1,6-anhydrous-N-Acetylmuramate + ATP + H2O → N-acetylmuramate 6-phosphate + ADP + H+ | cytosol | - | EHJ93862_1 | -
GlcNAc-anhMurNAc tripeptide transport in via proton symport (periplasm) | N-Acetyl-D-glucosamine(anhydrous)N-Acetylmuramyl-tripeptide [periplasm] + H+ [periplasm] → N-Acetyl-D-glucosamine(anhydrous)N-Acetylmuramyl-tripeptide [cytosol] + H+ [cytosol] | several | - | EHJ91517_1 | -
N-Acetyl-D-glucosamine(anhydrous)N-Acetylmuramyl-tripeptide amidase | N-Acetyl-D-glucosamine(anhydrous)N-Acetylmuramyl-tripeptide + H2O → L-alanine-D-glutamate-meso-2,6-diaminoheptanedioate + N-Acetyl-D-glucosamine(anhydrous)N-Acetylmuramic acid | cytosol | - | EHJ92915_1 | -
N-Acetyl-D-glucosamine(anhydrous)N-Acetylmuramyl-tripeptide beta -1,4-N-acetylglucosaminidase | N-Acetyl-D-glucosamine(anhydrous)N-Acetylmuramyl-tripeptide + H2O → N-Acetyl-D-glucosamine + 1,6-anhydrous-N-Acetylmuramyl-tripeptide | cytosol | - | EHJ91911_1 | -
Anhydrous-N-Acetylmuramyl-tripeptide amidase | 1,6-anhydrous-N-Acetylmuramyl-tripeptide + H2O → L-alanine-D-glutamate-meso-2,6-diaminoheptanedioate + 1,6-anhydrous-N-Acetylmuramate | cytosol | - | EHJ92915_1 | -
N-Acetyl-D-glucosamine(anhydrous)N-Acetylmuramyl-tetrapeptide amidase (periplasm) | N-Acetyl-D-glucosamine(anhydrous)N-Acetylmuramyl-tetrapeptide + H2O → L-alanine-D-glutamate-meso-2,6-diaminoheptanedioate-D-alanine + N-Acetyl-D-glucosamine(anhydrous)N-Acetylmuramic acid | periplasm | - | EHJ91274_1 | -
Tetrapeptide L,D-carboxypeptidase (periplasm) | L-alanine-D-glutamate-meso-2,6-diaminoheptanedioate-D-alanine + H2O → L-alanine-D-glutamate-meso-2,6-diaminoheptanedioate + D-Alanine | periplasm | - | EHJ93156_1 | -
Tetrapeptide (LalaDgluMdapDala) transport via ABC system (periplasm) | L-alanine-D-glutamate-meso-2,6-diaminoheptanedioate-D-alanine [periplasm] + ATP [cytosol] + H2O [cytosol] → L-alanine-D-glutamate-meso-2,6-diaminoheptanedioate-D-alanine [cytosol] + ADP [cytosol] + H+ [cytosol] + Phosphate [cytosol] | several | - | EHJ91817_1 or EHJ91818_1 or EHJ91819_1 or EHJ91820_1 or (EHJ92037_1 and EHJ93725_1) or (EHJ91818_1 and EHJ91819_1 and EHJ91820_1) | -
UDP-N-acetylmuramate:L-alanyl-gamma-D-glutamyl-meso-diaminopimelate-D-alanine ligase | L-alanine-D-glutamate-meso-2,6-diaminoheptanedioate-D-alanine + ATP + UDP-N-acetylmuramate → ADP + H+ + Phosphate + UDP-N-acetylmuramoyl-L-alanyl-D-gamma-glutamyl-meso-2,6-diaminopimelate-D-alanine | cytosol | - | EHJ92031_1 | -
UDP-N-acetylmuramoyl-L-alanyl-D-gamma-glutamyl-meso-2,6-diaminopimelate-D-alanine L,D-carboxypeptidase | H2O + UDP-N-acetylmuramoyl-L-alanyl-D-gamma-glutamyl-meso-2,6-diaminopimelate-D-alanine → D-Alanine + UDP-N-acetylmuramoyl-L-alanyl-D-gamma-glutamyl-meso-2,6-diaminopimelate | cytosol | - | - | -
N-Acetyl-D-glucosamine(anhydrous)N-Acetylmuramyl-tetrapeptide L,D-carboxypeptidase (periplasmic) | N-Acetyl-D-glucosamine(anhydrous)N-Acetylmuramyl-tetrapeptide + H2O → D-Alanine + N-Acetyl-D-glucosamine(anhydrous)N-Acetylmuramyl-tripeptide | periplasm | - | EHJ93156_1 | -
GlcNAc-anhMurNAc tetrapeptide transport in via proton symport (periplasm) | N-Acetyl-D-glucosamine(anhydrous)N-Acetylmuramyl-tetrapeptide [periplasm] + H+ [periplasm] → N-Acetyl-D-glucosamine(anhydrous)N-Acetylmuramyl-tetrapeptide [cytosol] + H+ [cytosol] | several | - | EHJ91517_1 | -
N-Acetyl-D-glucosamine(anhydrous)N-Acetylmuramyl-tetrapeptide amidase | N-Acetyl-D-glucosamine(anhydrous)N-Acetylmuramyl-tetrapeptide + H2O → L-alanine-D-glutamate-meso-2,6-diaminoheptanedioate-D-alanine + N-Acetyl-D-glucosamine(anhydrous)N-Acetylmuramic acid | cytosol | - | EHJ92915_1 | -
N-Acetyl-D-glucosamine(anhydrous)N-Acetylmuramyl-tetrapeptide beta -1,4-N-acetylglucosaminidase | N-Acetyl-D-glucosamine(anhydrous)N-Acetylmuramyl-tetrapeptide + H2O → N-Acetyl-D-glucosamine + 1,6-anhydrous-N-Acetylmuramyl-tetrapeptide | cytosol | - | EHJ91911_1 | -
Anhydrous-N-Acetylmuramyl-tetrapeptide amidase | 1,6-anhydrous-N-Acetylmuramyl-tetrapeptide + H2O → L-alanine-D-glutamate-meso-2,6-diaminoheptanedioate-D-alanine + 1,6-anhydrous-N-Acetylmuramate | cytosol | - | EHJ92915_1 | -
Murein D,D-endopeptidase (murein5px4p) (periplasm) | H2O + Two disacharide linked murein units, pentapeptide crosslinked tetrapeptide (A2pm->D-ala) (middle of chain) → Two linked disacharide pentapeptide and tetrapeptide murein units (uncrosslinked, middle of chain) | periplasm | - | EHJ92973_1 or EHJ93156_1 or EHJ93339_1 or EHJ94033_1 | -
Murein D,D-endopeptidase (murein4px4px4p) (periplasm) | H2O + Three disacharide linked murein units (tetrapeptide crosslinked tetrapeptide (A2pm->D-ala) & tetrapeptide corsslinked tetrapeptide (A2pm->D-ala)) (middle of chain) → Three disacharide linked murein units (tetrapeptide crosslinked tetrapeptide (A2pm->D-ala), one uncrosslinked tetrapaptide) (middle of chain) | periplasm | - | EHJ92973_1 or EHJ93156_1 or EHJ93339_1 or EHJ94033_1 | -
Murein lytic transglycosylase (murein4px4p4p) (periplasm) | Three disacharide linked murein units (tetrapeptide crosslinked tetrapeptide (A2pm->D-ala), one uncrosslinked tetrapaptide) (middle of chain) → N-Acetyl-D-glucosamine(anhydrous)N-Acetylmuramyl-tetrapeptide + Two disacharide linked murein units, tetrapeptide corsslinked tetrapeptide (A2pm->D-ala) (middle of chain) | periplasm | - | EHJ91291_1 or EHJ91393_1 or EHJ91526_1 or EHJ91816_1 or EHJ92019_1 or EHJ92936_1 | -
Murein D,D-endopeptidase (murein4px4p) (periplasm) | H2O + Two disacharide linked murein units, tetrapeptide corsslinked tetrapeptide (A2pm->D-ala) (middle of chain) → Two linked disacharide tetrapeptide murein units (uncrosslinked, middle of chain) | periplasm | - | EHJ92973_1 or EHJ93156_1 or EHJ93339_1 or EHJ94033_1 | -
Murein lytic transglycosylase (murein4p4p) (periplasm) | Two linked disacharide tetrapeptide murein units (uncrosslinked, middle of chain) → 2 N-Acetyl-D-glucosamine(anhydrous)N-Acetylmuramyl-tetrapeptide | periplasm | - | EHJ91291_1 or EHJ91393_1 or EHJ91526_1 or EHJ91816_1 or EHJ92019_1 or EHJ92936_1 | -
Murein L,D-endopeptidase (murein3px3p) (periplasm) | H2O + Two disacharide linked murein units, tripeptide crosslinked tripeptide (A2pm->A2pm) (middle of chain) → Two linked disacharide tripeptide murein units (uncrosslinked, middle of chain) | periplasm | - | EHJ91383_1 or EHJ91499_1 or EHJ92754_1 or EHJ94219_1 | -
Murein lytic transglycosylase (murein3p3p) (periplasm) | Two linked disacharide tripeptide murein units (uncrosslinked, middle of chain) → 2 N-Acetyl-D-glucosamine(anhydrous)N-Acetylmuramyl-tripeptide | periplasm | - | EHJ91291_1 or EHJ91393_1 or EHJ91526_1 or EHJ91816_1 or EHJ92019_1 or EHJ92936_1 | -
Murein L,D-endopeptidase (murein5px3p) (periplasm) | H2O + Two disacharide linked murein units, pentapeptide corsslinked tripeptide (A2pm->A2pm) (middle of chain) → Two linked disacharide pentapeptide and tripeptide murein units (uncrosslinked, middle of chain) | periplasm | - | EHJ91383_1 or EHJ91499_1 or EHJ92754_1 or EHJ94219_1 | -